Reactions with no subsystem in Saccharomyces cerevisiae S288C (part 53 of 103)
Subsystem of RBA model of TFA model of The Consensus Genome-Scale Metabolic Model of Yeast (SchubertP/DeleteriousGenes), a genome-scale metabolic model of Saccharomyces cerevisiae S288C. It holds 8844 reactions and 1384 genes.

- 0.016 Ala-tRNA(Ala) + 0.848 GTP + 1.272 H2O + 0.004 Cys-tRNA(Cys) + 0.035 Asp-tRNA(Asp) + 0.034 Glu-tRNA(Glu) + 0.019 Phe-tRNA(Phe) + 0.013 Gly-tRNA(Gly) + 0.007 His-tRNA(His) + 0.017 Ile-tRNA(Ile) + 0.047 Lys-tRNA(Lys) + 0.037 Leu-tRNA(Leu) + 0.004 Met-tRNA(Met) + 0.038 Asn-tRNA(Asn) + 0.019 Pro-tRNA(Pro) + 0.017 Gln-tRNA(Gln) + 0.028 Arg-tRNA(Arg) + 0.027 Ser-tRNA(Ser) + 0.034 Thr-tRNA(Thr) + 0.014 Val-tRNA(Val) + 0.003 Trp-tRNA(Trp) + 0.011 Tyr-tRNA(Tyr) + 0.424 ATP → 0.016 tRNA(Ala) + 0.848 GDP + 1.272 phosphate + 1.696 H+ + 0.004 tRNA(Cys) + 0.035 tRNA(Asp) + 0.034 tRNA(Glu) + 0.019 tRNA(Phe) + 0.013 tRNA(Gly) + 0.007 tRNA(His) + 0.017 tRNA(Ile) + 0.047 tRNA(Lys) + 0.037 tRNA(Leu) + 0.004 tRNA(Met) + 0.038 tRNA(Asn) + 0.019 tRNA(Pro) + 0.017 tRNA(Gln) + 0.028 tRNA(Arg) + 0.027 tRNA(Ser) + 0.034 tRNA(Thr) + 0.014 tRNA(Val) + 0.003 tRNA(Trp) + 0.011 tRNA(Tyr) + 0.424 capacity pm_translation + 0.424 ADP + 0.0212 capacity pm_folding + macromolecule YGR202C (P13259) in the cytoplasm. production reaction for YGR202C (µmol), no gene assigned.
- macromolecule YGR202C (P13259) [cytoplasm] + 1.998 fwd efficiency CHLPCTD_enzyme [cytoplasm] → 0.424 compartment density for c [cytoplasm] + 0.424 compartment density for cell [cell]. CHLPCTD_enzyme concentration (µmol), encoded by PCT1 [YGR202C].
- 0.091 Ala-tRNA(Ala) + 1.892 GTP + 2.838 H2O + 0.007 Cys-tRNA(Cys) + 0.052 Asp-tRNA(Asp) + 0.055 Glu-tRNA(Glu) + 0.032 Phe-tRNA(Phe) + 0.079 Gly-tRNA(Gly) + 0.022 His-tRNA(His) + 0.072 Ile-tRNA(Ile) + 0.059 Lys-tRNA(Lys) + 0.077 Leu-tRNA(Leu) + 0.019 Met-tRNA(Met) + 0.043 Asn-tRNA(Asn) + 0.054 Pro-tRNA(Pro) + 0.035 Gln-tRNA(Gln) + 0.041 Arg-tRNA(Arg) + 0.045 Ser-tRNA(Ser) + 0.064 Thr-tRNA(Thr) + 0.076 Val-tRNA(Val) + 0.002 Trp-tRNA(Trp) + 0.021 Tyr-tRNA(Tyr) + 0.946 ATP → 0.091 tRNA(Ala) + 1.892 GDP + 2.838 phosphate + 3.784 H+ + 0.007 tRNA(Cys) + 0.052 tRNA(Asp) + 0.055 tRNA(Glu) + 0.032 tRNA(Phe) + 0.079 tRNA(Gly) + 0.022 tRNA(His) + 0.072 tRNA(Ile) + 0.059 tRNA(Lys) + 0.077 tRNA(Leu) + 0.019 tRNA(Met) + 0.043 tRNA(Asn) + 0.054 tRNA(Pro) + 0.035 tRNA(Gln) + 0.041 tRNA(Arg) + 0.045 tRNA(Ser) + 0.064 tRNA(Thr) + 0.076 tRNA(Val) + 0.002 tRNA(Trp) + 0.021 tRNA(Tyr) + 0.946 capacity pm_translation + 0.946 ADP + 0.0473 capacity pm_folding + macromolecule YGR204W (P07245) in the cytoplasm. production reaction for YGR204W (µmol), no gene assigned.
- macromolecule YGR204W (P07245) [cytoplasm] + 0.468 fwd efficiency FTHFLi_enzyme [cytoplasm] + 9.36 rev efficiency FTHFLi_enzyme [cytoplasm] → 0.946 compartment density for c [cytoplasm] + 0.946 compartment density for cell [cell]. FTHFLi_enzyme concentration (µmol), encoded by ADE3 [YGR204W].
- macromolecule YGR204W (P07245) [cytoplasm] + 30.2172 fwd efficiency MTHFC_enzyme [cytoplasm] + 27.1955 rev efficiency MTHFC_enzyme [cytoplasm] → 0.946 compartment density for c [cytoplasm] + 0.946 compartment density for cell [cell]. MTHFC_enzyme concentration (µmol), encoded by ADE3 [YGR204W].
- macromolecule YGR204W (P07245) [cytoplasm] + 27.1955 fwd efficiency MTHFD_enzyme [cytoplasm] + 30.2172 rev efficiency MTHFD_enzyme [cytoplasm] → 0.946 compartment density for c [cytoplasm] + 0.946 compartment density for cell [cell]. MTHFD_enzyme concentration (µmol), encoded by ADE3 [YGR204W].
- 0.022 Ala-tRNA(Ala) + 0.618 GTP + 0.927 H2O + 0.008 Cys-tRNA(Cys) + 0.024 Asp-tRNA(Asp) + 0.022 Glu-tRNA(Glu) + 0.011 Phe-tRNA(Phe) + 0.02 Gly-tRNA(Gly) + 0.004 His-tRNA(His) + 0.023 Ile-tRNA(Ile) + 0.03 Lys-tRNA(Lys) + 0.031 Leu-tRNA(Leu) + 0.006 Met-tRNA(Met) + 0.016 Asn-tRNA(Asn) + 0.007 Pro-tRNA(Pro) + 0.014 Gln-tRNA(Gln) + 0.006 Arg-tRNA(Arg) + 0.014 Ser-tRNA(Ser) + 0.018 Thr-tRNA(Thr) + 0.024 Val-tRNA(Val) + 0.001 Trp-tRNA(Trp) + 0.008 Tyr-tRNA(Tyr) + 0.001 Mg(2+) + 0.309 ATP → 0.022 tRNA(Ala) + 0.618 GDP + 0.927 phosphate + 1.236 H+ + 0.008 tRNA(Cys) + 0.024 tRNA(Asp) + 0.022 tRNA(Glu) + 0.011 tRNA(Phe) + 0.02 tRNA(Gly) + 0.004 tRNA(His) + 0.023 tRNA(Ile) + 0.03 tRNA(Lys) + 0.031 tRNA(Leu) + 0.006 tRNA(Met) + 0.016 tRNA(Asn) + 0.007 tRNA(Pro) + 0.014 tRNA(Gln) + 0.006 tRNA(Arg) + 0.014 tRNA(Ser) + 0.018 tRNA(Thr) + 0.024 tRNA(Val) + 0.001 tRNA(Trp) + 0.008 tRNA(Tyr) + 0.309 capacity pm_translation + 0.309 ADP + 0.01545 capacity pm_folding + macromolecule YGR208W (P42941) in the cytoplasm. production reaction for YGR208W (µmol), no gene assigned.
- macromolecule YGR208W (P42941) [cytoplasm] + 381.796 fwd efficiency PSP_L_enzyme [cytoplasm] → 0.309 compartment density for c [cytoplasm] + 0.309 compartment density for cell [cell]. PSP_L_enzyme concentration (µmol), encoded by SER2 [YGR208W].
- 0.031 Ala-tRNA(Ala) + 0.504 GTP + 0.756 H2O + 0.001 Cys-tRNA(Cys) + 0.013 Asp-tRNA(Asp) + 0.027 Glu-tRNA(Glu) + 0.009 Phe-tRNA(Phe) + 0.011 Gly-tRNA(Gly) + 0.005 His-tRNA(His) + 0.015 Ile-tRNA(Ile) + 0.007 Lys-tRNA(Lys) + 0.019 Leu-tRNA(Leu) + 0.002 Met-tRNA(Met) + 0.011 Asn-tRNA(Asn) + 0.016 Pro-tRNA(Pro) + 0.009 Gln-tRNA(Gln) + 0.015 Arg-tRNA(Arg) + 0.011 Ser-tRNA(Ser) + 0.017 Thr-tRNA(Thr) + 0.022 Val-tRNA(Val) + 0.005 Trp-tRNA(Trp) + 0.006 Tyr-tRNA(Tyr) + 0.252 ATP → 0.031 tRNA(Ala) + 0.504 GDP + 0.756 phosphate + 1.008 H+ + 0.001 tRNA(Cys) + 0.013 tRNA(Asp) + 0.027 tRNA(Glu) + 0.009 tRNA(Phe) + 0.011 tRNA(Gly) + 0.005 tRNA(His) + 0.015 tRNA(Ile) + 0.007 tRNA(Lys) + 0.019 tRNA(Leu) + 0.002 tRNA(Met) + 0.011 tRNA(Asn) + 0.016 tRNA(Pro) + 0.009 tRNA(Gln) + 0.015 tRNA(Arg) + 0.011 tRNA(Ser) + 0.017 tRNA(Thr) + 0.022 tRNA(Val) + 0.005 tRNA(Trp) + 0.006 tRNA(Tyr) + 0.252 capacity pm_translation + 0.252 ADP + 0.0126 capacity pm_folding + macromolecule YGR214W (P32905) in the cytoplasm. production reaction for YGR214W (µmol), no gene assigned.
- 0.01 Ala-tRNA(Ala) [cytoplasm] + 0.22 GTP [cytoplasm] + 0.44 H2O [cytoplasm] + 0.005 Asp-tRNA(Asp) [cytoplasm] + 0.006 Glu-tRNA(Glu) [cytoplasm] + 0.004 Phe-tRNA(Phe) [cytoplasm] + 0.008 Gly-tRNA(Gly) [cytoplasm] + 0.001 His-tRNA(His) [cytoplasm] + 0.005 Ile-tRNA(Ile) [cytoplasm] + 0.02 Lys-tRNA(Lys) [cytoplasm] + 0.01 Leu-tRNA(Leu) [cytoplasm] + 0.003 Met-tRNA(Met) [cytoplasm] + 0.005 Asn-tRNA(Asn) [cytoplasm] + 0.006 Pro-tRNA(Pro) [cytoplasm] + 0.002 Gln-tRNA(Gln) [cytoplasm] + 0.007 Arg-tRNA(Arg) [cytoplasm] + 0.006 Ser-tRNA(Ser) [cytoplasm] + 0.003 Thr-tRNA(Thr) [cytoplasm] + 0.005 Val-tRNA(Val) [cytoplasm] + 0.004 Tyr-tRNA(Tyr) [cytoplasm] + 0.22 ATP [cytoplasm] + 0.11 ATP [mitochondrion] + 0.11 H2O [mitochondrion] → 0.01 tRNA(Ala) [cytoplasm] + 0.22 GDP [cytoplasm] + 0.44 phosphate [cytoplasm] + 0.55 H+ [cytoplasm] + 0.005 tRNA(Asp) [cytoplasm] + 0.006 tRNA(Glu) [cytoplasm] + 0.004 tRNA(Phe) [cytoplasm] + 0.008 tRNA(Gly) [cytoplasm] + 0.001 tRNA(His) [cytoplasm] + 0.005 tRNA(Ile) [cytoplasm] + 0.02 tRNA(Lys) [cytoplasm] + 0.01 tRNA(Leu) [cytoplasm] + 0.003 tRNA(Met) [cytoplasm] + 0.005 tRNA(Asn) [cytoplasm] + 0.006 tRNA(Pro) [cytoplasm] + 0.002 tRNA(Gln) [cytoplasm] + 0.007 tRNA(Arg) [cytoplasm] + 0.006 tRNA(Ser) [cytoplasm] + 0.003 tRNA(Thr) [cytoplasm] + 0.005 tRNA(Val) [cytoplasm] + 0.004 tRNA(Tyr) [cytoplasm] + 0.11 capacity pm_translation [cytoplasm] + 0.22 ADP [cytoplasm] + 0.0055 capacity pm_folding [cytoplasm] + 0.0055 capacity pm_tom_translocation [cytoplasm] + 0.11 ADP [mitochondrion] + 0.11 phosphate [mitochondrion] + 0.11 H+ [mitochondrion] + 0.0055 capacity pm_tim23_translocation [cytoplasm] + macromolecule YGR215W (P53305) [mitochondrion]. production reaction for YGR215W (µmol), no gene assigned.
- 0.029 Ala-tRNA(Ala) [cytoplasm] + 1.218 GTP [cytoplasm] + 1.827 H2O [cytoplasm] + 0.01 Cys-tRNA(Cys) [cytoplasm] + 0.016 Asp-tRNA(Asp) [cytoplasm] + 0.026 Glu-tRNA(Glu) [cytoplasm] + 0.044 Phe-tRNA(Phe) [cytoplasm] + 0.018 Gly-tRNA(Gly) [cytoplasm] + 0.011 His-tRNA(His) [cytoplasm] + 0.051 Ile-tRNA(Ile) [cytoplasm] + 0.036 Lys-tRNA(Lys) [cytoplasm] + 0.081 Leu-tRNA(Leu) [cytoplasm] + 0.015 Met-tRNA(Met) [cytoplasm] + 0.04 Asn-tRNA(Asn) [cytoplasm] + 0.027 Pro-tRNA(Pro) [cytoplasm] + 0.021 Gln-tRNA(Gln) [cytoplasm] + 0.023 Arg-tRNA(Arg) [cytoplasm] + 0.054 Ser-tRNA(Ser) [cytoplasm] + 0.03 Thr-tRNA(Thr) [cytoplasm] + 0.037 Val-tRNA(Val) [cytoplasm] + 0.005 Trp-tRNA(Trp) [cytoplasm] + 0.035 Tyr-tRNA(Tyr) [cytoplasm] + 0.609 ATP [cytoplasm] → 0.029 tRNA(Ala) [cytoplasm] + 1.218 GDP [cytoplasm] + 1.827 phosphate [cytoplasm] + 2.436 H+ [cytoplasm] + 0.01 tRNA(Cys) [cytoplasm] + 0.016 tRNA(Asp) [cytoplasm] + 0.026 tRNA(Glu) [cytoplasm] + 0.044 tRNA(Phe) [cytoplasm] + 0.018 tRNA(Gly) [cytoplasm] + 0.011 tRNA(His) [cytoplasm] + 0.051 tRNA(Ile) [cytoplasm] + 0.036 tRNA(Lys) [cytoplasm] + 0.081 tRNA(Leu) [cytoplasm] + 0.015 tRNA(Met) [cytoplasm] + 0.04 tRNA(Asn) [cytoplasm] + 0.027 tRNA(Pro) [cytoplasm] + 0.021 tRNA(Gln) [cytoplasm] + 0.023 tRNA(Arg) [cytoplasm] + 0.054 tRNA(Ser) [cytoplasm] + 0.03 tRNA(Thr) [cytoplasm] + 0.037 tRNA(Val) [cytoplasm] + 0.005 tRNA(Trp) [cytoplasm] + 0.035 tRNA(Tyr) [cytoplasm] + 0.609 capacity pm_translation [cytoplasm] + 0.609 ADP [cytoplasm] + 0.03045 capacity pm_folding [cytoplasm] + macromolecule YGR216C (P53306) [endoplasmic reticulum]. production reaction for YGR216C (µmol), no gene assigned.
- 0.014 Ala-tRNA(Ala) [cytoplasm] + 0.538 GTP [cytoplasm] + 1.076 H2O [cytoplasm] + 0.002 Cys-tRNA(Cys) [cytoplasm] + 0.007 Asp-tRNA(Asp) [cytoplasm] + 0.012 Glu-tRNA(Glu) [cytoplasm] + 0.012 Phe-tRNA(Phe) [cytoplasm] + 0.026 Gly-tRNA(Gly) [cytoplasm] + 0.011 His-tRNA(His) [cytoplasm] + 0.014 Ile-tRNA(Ile) [cytoplasm] + 0.026 Lys-tRNA(Lys) [cytoplasm] + 0.015 Leu-tRNA(Leu) [cytoplasm] + 0.009 Met-tRNA(Met) [cytoplasm] + 0.013 Asn-tRNA(Asn) [cytoplasm] + 0.014 Pro-tRNA(Pro) [cytoplasm] + 0.008 Gln-tRNA(Gln) [cytoplasm] + 0.016 Arg-tRNA(Arg) [cytoplasm] + 0.024 Ser-tRNA(Ser) [cytoplasm] + 0.012 Thr-tRNA(Thr) [cytoplasm] + 0.025 Val-tRNA(Val) [cytoplasm] + 0.002 Trp-tRNA(Trp) [cytoplasm] + 0.007 Tyr-tRNA(Tyr) [cytoplasm] + 0.538 ATP [cytoplasm] + 0.269 ATP [mitochondrion] + 0.269 H2O [mitochondrion] → 0.014 tRNA(Ala) [cytoplasm] + 0.538 GDP [cytoplasm] + 1.076 phosphate [cytoplasm] + 1.345 H+ [cytoplasm] + 0.002 tRNA(Cys) [cytoplasm] + 0.007 tRNA(Asp) [cytoplasm] + 0.012 tRNA(Glu) [cytoplasm] + 0.012 tRNA(Phe) [cytoplasm] + 0.026 tRNA(Gly) [cytoplasm] + 0.011 tRNA(His) [cytoplasm] + 0.014 tRNA(Ile) [cytoplasm] + 0.026 tRNA(Lys) [cytoplasm] + 0.015 tRNA(Leu) [cytoplasm] + 0.009 tRNA(Met) [cytoplasm] + 0.013 tRNA(Asn) [cytoplasm] + 0.014 tRNA(Pro) [cytoplasm] + 0.008 tRNA(Gln) [cytoplasm] + 0.016 tRNA(Arg) [cytoplasm] + 0.024 tRNA(Ser) [cytoplasm] + 0.012 tRNA(Thr) [cytoplasm] + 0.025 tRNA(Val) [cytoplasm] + 0.002 tRNA(Trp) [cytoplasm] + 0.007 tRNA(Tyr) [cytoplasm] + 0.269 capacity pm_translation [cytoplasm] + 0.538 ADP [cytoplasm] + 0.01345 capacity pm_folding [cytoplasm] + 0.01345 capacity pm_tom_translocation [cytoplasm] + 0.269 ADP [mitochondrion] + 0.269 phosphate [mitochondrion] + 0.269 H+ [mitochondrion] + 0.01345 capacity pm_tim23_translocation [cytoplasm] + macromolecule YGR220C (P31334) [mitochondrion]. production reaction for YGR220C (µmol), no gene assigned.
- 0.017 Ala-tRNA(Ala) [cytoplasm] + 1.05 GTP [cytoplasm] + 1.575 H2O [cytoplasm] + 0.008 Cys-tRNA(Cys) [cytoplasm] + 0.01 Asp-tRNA(Asp) [cytoplasm] + 0.017 Glu-tRNA(Glu) [cytoplasm] + 0.051 Phe-tRNA(Phe) [cytoplasm] + 0.018 Gly-tRNA(Gly) [cytoplasm] + 0.011 His-tRNA(His) [cytoplasm] + 0.061 Ile-tRNA(Ile) [cytoplasm] + 0.025 Lys-tRNA(Lys) [cytoplasm] + 0.064 Leu-tRNA(Leu) [cytoplasm] + 0.013 Met-tRNA(Met) [cytoplasm] + 0.022 Asn-tRNA(Asn) [cytoplasm] + 0.034 Pro-tRNA(Pro) [cytoplasm] + 0.013 Gln-tRNA(Gln) [cytoplasm] + 0.02 Arg-tRNA(Arg) [cytoplasm] + 0.026 Ser-tRNA(Ser) [cytoplasm] + 0.043 Thr-tRNA(Thr) [cytoplasm] + 0.031 Val-tRNA(Val) [cytoplasm] + 0.014 Trp-tRNA(Trp) [cytoplasm] + 0.027 Tyr-tRNA(Tyr) [cytoplasm] + 0.525 ATP [cytoplasm] → 0.017 tRNA(Ala) [cytoplasm] + 1.05 GDP [cytoplasm] + 1.575 phosphate [cytoplasm] + 2.1 H+ [cytoplasm] + 0.008 tRNA(Cys) [cytoplasm] + 0.01 tRNA(Asp) [cytoplasm] + 0.017 tRNA(Glu) [cytoplasm] + 0.051 tRNA(Phe) [cytoplasm] + 0.018 tRNA(Gly) [cytoplasm] + 0.011 tRNA(His) [cytoplasm] + 0.061 tRNA(Ile) [cytoplasm] + 0.025 tRNA(Lys) [cytoplasm] + 0.064 tRNA(Leu) [cytoplasm] + 0.013 tRNA(Met) [cytoplasm] + 0.022 tRNA(Asn) [cytoplasm] + 0.034 tRNA(Pro) [cytoplasm] + 0.013 tRNA(Gln) [cytoplasm] + 0.02 tRNA(Arg) [cytoplasm] + 0.026 tRNA(Ser) [cytoplasm] + 0.043 tRNA(Thr) [cytoplasm] + 0.031 tRNA(Val) [cytoplasm] + 0.014 tRNA(Trp) [cytoplasm] + 0.027 tRNA(Tyr) [cytoplasm] + 0.525 capacity pm_translation [cytoplasm] + 0.525 ADP [cytoplasm] + 0.02625 capacity pm_folding [cytoplasm] + macromolecule YGR227W (P50076) [endoplasmic reticulum]. production reaction for YGR227W (µmol), no gene assigned.
- macromolecule YGR227W (P50076) [endoplasmic reticulum] + 9.216 fwd efficiency r_4253_enzyme [cytoplasm] + 9.216 rev efficiency r_4253_enzyme [cytoplasm] → 0.525 compartment density for er [endoplasmic reticulum] + 0.525 compartment density for cell [cell]. r_4253_enzyme concentration (µmol), encoded by DIE2 [YGR227W].
- 0.039 Ala-tRNA(Ala) [cytoplasm] + 0.798 GTP [cytoplasm] + 1.197 H2O [cytoplasm] + 0.004 Cys-tRNA(Cys) [cytoplasm] + 0.018 Asp-tRNA(Asp) [cytoplasm] + 0.033 Glu-tRNA(Glu) [cytoplasm] + 0.013 Phe-tRNA(Phe) [cytoplasm] + 0.019 Gly-tRNA(Gly) [cytoplasm] + 0.015 His-tRNA(His) [cytoplasm] + 0.03 Ile-tRNA(Ile) [cytoplasm] + 0.031 Lys-tRNA(Lys) [cytoplasm] + 0.036 Leu-tRNA(Leu) [cytoplasm] + 0.01 Met-tRNA(Met) [cytoplasm] + 0.017 Asn-tRNA(Asn) [cytoplasm] + 0.021 Pro-tRNA(Pro) [cytoplasm] + 0.016 Gln-tRNA(Gln) [cytoplasm] + 0.01 Arg-tRNA(Arg) [cytoplasm] + 0.017 Ser-tRNA(Ser) [cytoplasm] + 0.024 Thr-tRNA(Thr) [cytoplasm] + 0.028 Val-tRNA(Val) [cytoplasm] + 0.004 Trp-tRNA(Trp) [cytoplasm] + 0.014 Tyr-tRNA(Tyr) [cytoplasm] + 0.001 FAD [cytoplasm] + 0.001 ferroheme b [mitochondrion] + 0.399 ATP [cytoplasm] → 0.039 tRNA(Ala) [cytoplasm] + 0.798 GDP [cytoplasm] + 1.197 phosphate [cytoplasm] + 1.596 H+ [cytoplasm] + 0.004 tRNA(Cys) [cytoplasm] + 0.018 tRNA(Asp) [cytoplasm] + 0.033 tRNA(Glu) [cytoplasm] + 0.013 tRNA(Phe) [cytoplasm] + 0.019 tRNA(Gly) [cytoplasm] + 0.015 tRNA(His) [cytoplasm] + 0.03 tRNA(Ile) [cytoplasm] + 0.031 tRNA(Lys) [cytoplasm] + 0.036 tRNA(Leu) [cytoplasm] + 0.01 tRNA(Met) [cytoplasm] + 0.017 tRNA(Asn) [cytoplasm] + 0.021 tRNA(Pro) [cytoplasm] + 0.016 tRNA(Gln) [cytoplasm] + 0.01 tRNA(Arg) [cytoplasm] + 0.017 tRNA(Ser) [cytoplasm] + 0.024 tRNA(Thr) [cytoplasm] + 0.028 tRNA(Val) [cytoplasm] + 0.004 tRNA(Trp) [cytoplasm] + 0.014 tRNA(Tyr) [cytoplasm] + 0.399 capacity pm_translation [cytoplasm] + 0.399 ADP [cytoplasm] + 0.01995 capacity pm_folding [cytoplasm] + macromolecule YGR234W (P39676) [cytoplasm]. production reaction for YGR234W (µmol), no gene assigned.
- macromolecule YGR234W (P39676) [cytoplasm] + 7.524 fwd efficiency NODOx_enzyme [cytoplasm] → 0.399 compartment density for c [cytoplasm] + 0.399 compartment density for cell [cell]. NODOx_enzyme concentration (µmol), encoded by YHB1 [YGR234W].
- macromolecule YGR234W (P39676) [cytoplasm] + 7.524 fwd efficiency NODOy_enzyme [cytoplasm] → 0.399 compartment density for c [cytoplasm] + 0.399 compartment density for cell [cell]. NODOy_enzyme concentration (µmol), encoded by YHB1 [YGR234W].
- 0.086 Ala-tRNA(Ala) + 1.974 GTP + 2.961 H2O + 0.012 Cys-tRNA(Cys) + 0.059 Asp-tRNA(Asp) + 0.067 Glu-tRNA(Glu) + 0.04 Phe-tRNA(Phe) + 0.082 Gly-tRNA(Gly) + 0.023 His-tRNA(His) + 0.062 Ile-tRNA(Ile) + 0.063 Lys-tRNA(Lys) + 0.086 Leu-tRNA(Leu) + 0.014 Met-tRNA(Met) + 0.045 Asn-tRNA(Asn) + 0.028 Pro-tRNA(Pro) + 0.028 Gln-tRNA(Gln) + 0.049 Arg-tRNA(Arg) + 0.076 Ser-tRNA(Ser) + 0.063 Thr-tRNA(Thr) + 0.071 Val-tRNA(Val) + 0.012 Trp-tRNA(Trp) + 0.021 Tyr-tRNA(Tyr) + 0.001 Mg(2+) + 0.987 ATP → 0.086 tRNA(Ala) + 1.974 GDP + 2.961 phosphate + 3.948 H+ + 0.012 tRNA(Cys) + 0.059 tRNA(Asp) + 0.067 tRNA(Glu) + 0.04 tRNA(Phe) + 0.082 tRNA(Gly) + 0.023 tRNA(His) + 0.062 tRNA(Ile) + 0.063 tRNA(Lys) + 0.086 tRNA(Leu) + 0.014 tRNA(Met) + 0.045 tRNA(Asn) + 0.028 tRNA(Pro) + 0.028 tRNA(Gln) + 0.049 tRNA(Arg) + 0.076 tRNA(Ser) + 0.063 tRNA(Thr) + 0.071 tRNA(Val) + 0.012 tRNA(Trp) + 0.021 tRNA(Tyr) + 0.987 capacity pm_translation + 0.987 ADP + 0.04935 capacity pm_folding + macromolecule YGR240C (P16861) in the cytoplasm. production reaction for YGR240C (µmol), no gene assigned.
- 4 macromolecule YGR240C (P16861) [cytoplasm] + 4 macromolecule YMR205C (P16862) [cytoplasm] + 7704.14 fwd efficiency PFK_enzyme [cytoplasm] → 7.784 compartment density for c [cytoplasm] + 7.784 compartment density for cell [cell]. PFK_enzyme concentration (µmol), encoded by PFK1 [YGR240C] and PFK2 [YMR205C].
- 0.016 Ala-tRNA(Ala) [cytoplasm] + 0.292 GTP [cytoplasm] + 0.584 H2O [cytoplasm] + 0.001 Cys-tRNA(Cys) [cytoplasm] + 0.002 Asp-tRNA(Asp) [cytoplasm] + 0.003 Glu-tRNA(Glu) [cytoplasm] + 0.011 Phe-tRNA(Phe) [cytoplasm] + 0.01 Gly-tRNA(Gly) [cytoplasm] + 0.004 His-tRNA(His) [cytoplasm] + 0.01 Ile-tRNA(Ile) [cytoplasm] + 0.01 Lys-tRNA(Lys) [cytoplasm] + 0.011 Leu-tRNA(Leu) [cytoplasm] + 0.002 Met-tRNA(Met) [cytoplasm] + 0.01 Asn-tRNA(Asn) [cytoplasm] + 0.007 Pro-tRNA(Pro) [cytoplasm] + 0.003 Gln-tRNA(Gln) [cytoplasm] + 0.007 Arg-tRNA(Arg) [cytoplasm] + 0.01 Ser-tRNA(Ser) [cytoplasm] + 0.012 Thr-tRNA(Thr) [cytoplasm] + 0.009 Val-tRNA(Val) [cytoplasm] + 0.005 Trp-tRNA(Trp) [cytoplasm] + 0.003 Tyr-tRNA(Tyr) [cytoplasm] + 0.292 ATP [cytoplasm] + 0.146 ATP [mitochondrion] + 0.146 H2O [mitochondrion] → 0.016 tRNA(Ala) [cytoplasm] + 0.292 GDP [cytoplasm] + 0.584 phosphate [cytoplasm] + 0.73 H+ [cytoplasm] + 0.001 tRNA(Cys) [cytoplasm] + 0.002 tRNA(Asp) [cytoplasm] + 0.003 tRNA(Glu) [cytoplasm] + 0.011 tRNA(Phe) [cytoplasm] + 0.01 tRNA(Gly) [cytoplasm] + 0.004 tRNA(His) [cytoplasm] + 0.01 tRNA(Ile) [cytoplasm] + 0.01 tRNA(Lys) [cytoplasm] + 0.011 tRNA(Leu) [cytoplasm] + 0.002 tRNA(Met) [cytoplasm] + 0.01 tRNA(Asn) [cytoplasm] + 0.007 tRNA(Pro) [cytoplasm] + 0.003 tRNA(Gln) [cytoplasm] + 0.007 tRNA(Arg) [cytoplasm] + 0.01 tRNA(Ser) [cytoplasm] + 0.012 tRNA(Thr) [cytoplasm] + 0.009 tRNA(Val) [cytoplasm] + 0.005 tRNA(Trp) [cytoplasm] + 0.003 tRNA(Tyr) [cytoplasm] + 0.146 capacity pm_translation [cytoplasm] + 0.292 ADP [cytoplasm] + 0.0073 capacity pm_folding [cytoplasm] + 0.0073 capacity pm_tom_translocation [cytoplasm] + 0.146 ADP [mitochondrion] + 0.146 phosphate [mitochondrion] + 0.146 H+ [mitochondrion] + 0.0073 capacity pm_tim22_translocation [cytoplasm] + macromolecule YGR243W (P53311) [mitochondrial membrane]. production reaction for YGR243W (µmol), no gene assigned.
- 0.041 Ala-tRNA(Ala) [cytoplasm] + 0.854 GTP [cytoplasm] + 1.708 H2O [cytoplasm] + 0.005 Cys-tRNA(Cys) [cytoplasm] + 0.025 Asp-tRNA(Asp) [cytoplasm] + 0.031 Glu-tRNA(Glu) [cytoplasm] + 0.016 Phe-tRNA(Phe) [cytoplasm] + 0.033 Gly-tRNA(Gly) [cytoplasm] + 0.008 His-tRNA(His) [cytoplasm] + 0.03 Ile-tRNA(Ile) [cytoplasm] + 0.038 Lys-tRNA(Lys) [cytoplasm] + 0.034 Leu-tRNA(Leu) [cytoplasm] + 0.011 Met-tRNA(Met) [cytoplasm] + 0.019 Asn-tRNA(Asn) [cytoplasm] + 0.016 Pro-tRNA(Pro) [cytoplasm] + 0.018 Gln-tRNA(Gln) [cytoplasm] + 0.018 Arg-tRNA(Arg) [cytoplasm] + 0.026 Ser-tRNA(Ser) [cytoplasm] + 0.019 Thr-tRNA(Thr) [cytoplasm] + 0.027 Val-tRNA(Val) [cytoplasm] + 0.001 Trp-tRNA(Trp) [cytoplasm] + 0.011 Tyr-tRNA(Tyr) [cytoplasm] + 0.001 Mg(2+) [cytoplasm] + 0.854 ATP [cytoplasm] + 0.427 ATP [mitochondrion] + 0.427 H2O [mitochondrion] → 0.041 tRNA(Ala) [cytoplasm] + 0.854 GDP [cytoplasm] + 1.708 phosphate [cytoplasm] + 2.135 H+ [cytoplasm] + 0.005 tRNA(Cys) [cytoplasm] + 0.025 tRNA(Asp) [cytoplasm] + 0.031 tRNA(Glu) [cytoplasm] + 0.016 tRNA(Phe) [cytoplasm] + 0.033 tRNA(Gly) [cytoplasm] + 0.008 tRNA(His) [cytoplasm] + 0.03 tRNA(Ile) [cytoplasm] + 0.038 tRNA(Lys) [cytoplasm] + 0.034 tRNA(Leu) [cytoplasm] + 0.011 tRNA(Met) [cytoplasm] + 0.019 tRNA(Asn) [cytoplasm] + 0.016 tRNA(Pro) [cytoplasm] + 0.018 tRNA(Gln) [cytoplasm] + 0.018 tRNA(Arg) [cytoplasm] + 0.026 tRNA(Ser) [cytoplasm] + 0.019 tRNA(Thr) [cytoplasm] + 0.027 tRNA(Val) [cytoplasm] + 0.001 tRNA(Trp) [cytoplasm] + 0.011 tRNA(Tyr) [cytoplasm] + 0.427 capacity pm_translation [cytoplasm] + 0.854 ADP [cytoplasm] + 0.02135 capacity pm_folding [cytoplasm] + 0.02135 capacity pm_tom_translocation [cytoplasm] + 0.427 ADP [mitochondrion] + 0.427 phosphate [mitochondrion] + 0.427 H+ [mitochondrion] + 0.02135 capacity pm_tim23_translocation [cytoplasm] + macromolecule YGR244C (P53312) [mitochondrion]. production reaction for YGR244C (µmol), no gene assigned.
- macromolecule YGR244C (P53312) [mitochondrion] + macromolecule YOR142W (P53598) [mitochondrion] + 198.9 fwd efficiency SUCOASm_enzyme [cytoplasm] → 0.756 compartment density for m [mitochondrion] + 0.756 compartment density for cell [cell]. SUCOASm_enzyme concentration (µmol), encoded by LSC2 [YGR244C] and LSC1 [YOR142W].
- macromolecule YGR244C (P53312) [mitochondrion] + macromolecule YOR142W (P53598) [mitochondrion] + 20.988 fwd efficiency ITCOALm_enzyme [cytoplasm] + 20.988 rev efficiency ITCOALm_enzyme [cytoplasm] → 0.756 compartment density for m [mitochondrion] + 0.756 compartment density for cell [cell]. ITCOALm_enzyme concentration (µmol), encoded by LSC2 [YGR244C] and LSC1 [YOR142W].
- 0.015 Ala-tRNA(Ala) + 0.478 GTP + 0.717 H2O + 0.006 Cys-tRNA(Cys) + 0.011 Asp-tRNA(Asp) + 0.013 Glu-tRNA(Glu) + 0.009 Phe-tRNA(Phe) + 0.012 Gly-tRNA(Gly) + 0.008 His-tRNA(His) + 0.011 Ile-tRNA(Ile) + 0.013 Lys-tRNA(Lys) + 0.016 Leu-tRNA(Leu) + 0.005 Met-tRNA(Met) + 0.009 Asn-tRNA(Asn) + 0.012 Pro-tRNA(Pro) + 0.014 Gln-tRNA(Gln) + 0.011 Arg-tRNA(Arg) + 0.023 Ser-tRNA(Ser) + 0.009 Thr-tRNA(Thr) + 0.031 Val-tRNA(Val) + 0.005 Trp-tRNA(Trp) + 0.006 Tyr-tRNA(Tyr) + 0.239 ATP → 0.015 tRNA(Ala) + 0.478 GDP + 0.717 phosphate + 0.956 H+ + 0.006 tRNA(Cys) + 0.011 tRNA(Asp) + 0.013 tRNA(Glu) + 0.009 tRNA(Phe) + 0.012 tRNA(Gly) + 0.008 tRNA(His) + 0.011 tRNA(Ile) + 0.013 tRNA(Lys) + 0.016 tRNA(Leu) + 0.005 tRNA(Met) + 0.009 tRNA(Asn) + 0.012 tRNA(Pro) + 0.014 tRNA(Gln) + 0.011 tRNA(Arg) + 0.023 tRNA(Ser) + 0.009 tRNA(Thr) + 0.031 tRNA(Val) + 0.005 tRNA(Trp) + 0.006 tRNA(Tyr) + 0.239 capacity pm_translation + 0.239 ADP + 0.01195 capacity pm_folding + macromolecule YGR247W (P53314) in the cytoplasm. production reaction for YGR247W (µmol), no gene assigned.
- macromolecule YGR247W (P53314) [cytoplasm] + 52.614 fwd efficiency r_4372_enzyme [cytoplasm] → 0.239 compartment density for c [cytoplasm] + 0.239 compartment density for cell [cell]. r_4372_enzyme concentration (µmol), encoded by CPD1 [YGR247W].
- macromolecule YGR247W (P53314) [cytoplasm] + 52.614 fwd efficiency r_4388_enzyme [cytoplasm] → 0.239 compartment density for c [cytoplasm] + 0.239 compartment density for cell [cell]. r_4388_enzyme concentration (µmol), encoded by CPD1 [YGR247W].
- macromolecule YGR247W (P53314) [cytoplasm] + 17.334 fwd efficiency r_4412_enzyme [cytoplasm] → 0.239 compartment density for c [cytoplasm] + 0.239 compartment density for cell [cell]. r_4412_enzyme concentration (µmol), encoded by CPD1 [YGR247W].
- macromolecule YGR247W (P53314) [cytoplasm] + 52.614 fwd efficiency 23CAPPD_enzyme [cytoplasm] → 0.239 compartment density for c [cytoplasm] + 0.239 compartment density for cell [cell]. 23CAPPD_enzyme concentration (µmol), encoded by CPD1 [YGR247W].
- 0.018 Ala-tRNA(Ala) + 0.51 GTP + 0.765 H2O + 0.006 Cys-tRNA(Cys) + 0.013 Asp-tRNA(Asp) + 0.02 Glu-tRNA(Glu) + 0.015 Phe-tRNA(Phe) + 0.017 Gly-tRNA(Gly) + 0.005 His-tRNA(His) + 0.015 Ile-tRNA(Ile) + 0.018 Lys-tRNA(Lys) + 0.026 Leu-tRNA(Leu) + 0.006 Met-tRNA(Met) + 0.015 Asn-tRNA(Asn) + 0.012 Pro-tRNA(Pro) + 0.008 Gln-tRNA(Gln) + 0.007 Arg-tRNA(Arg) + 0.015 Ser-tRNA(Ser) + 0.01 Thr-tRNA(Thr) + 0.02 Val-tRNA(Val) + 0.004 Trp-tRNA(Trp) + 0.005 Tyr-tRNA(Tyr) + 0.255 ATP → 0.018 tRNA(Ala) + 0.51 GDP + 0.765 phosphate + 1.02 H+ + 0.006 tRNA(Cys) + 0.013 tRNA(Asp) + 0.02 tRNA(Glu) + 0.015 tRNA(Phe) + 0.017 tRNA(Gly) + 0.005 tRNA(His) + 0.015 tRNA(Ile) + 0.018 tRNA(Lys) + 0.026 tRNA(Leu) + 0.006 tRNA(Met) + 0.015 tRNA(Asn) + 0.012 tRNA(Pro) + 0.008 tRNA(Gln) + 0.007 tRNA(Arg) + 0.015 tRNA(Ser) + 0.01 tRNA(Thr) + 0.02 tRNA(Val) + 0.004 tRNA(Trp) + 0.005 tRNA(Tyr) + 0.255 capacity pm_translation + 0.255 ADP + 0.01275 capacity pm_folding + macromolecule YGR248W (P53315) in the cytoplasm. production reaction for YGR248W (µmol), no gene assigned.
- macromolecule YGR248W (P53315) [cytoplasm] + 300.193 fwd efficiency PGL_iso1_enzyme [cytoplasm] → 0.255 compartment density for c [cytoplasm] + 0.255 compartment density for cell [cell]. PGL_iso1_enzyme concentration (µmol), encoded by SOL4 [YGR248W].
- 0.055 Ala-tRNA(Ala) + 0.874 GTP + 1.311 H2O + 0.001 Cys-tRNA(Cys) + 0.031 Asp-tRNA(Asp) + 0.025 Glu-tRNA(Glu) + 0.016 Phe-tRNA(Phe) + 0.037 Gly-tRNA(Gly) + 0.011 His-tRNA(His) + 0.023 Ile-tRNA(Ile) + 0.037 Lys-tRNA(Lys) + 0.04 Leu-tRNA(Leu) + 0.006 Met-tRNA(Met) + 0.019 Asn-tRNA(Asn) + 0.015 Pro-tRNA(Pro) + 0.009 Gln-tRNA(Gln) + 0.014 Arg-tRNA(Arg) + 0.031 Ser-tRNA(Ser) + 0.02 Thr-tRNA(Thr) + 0.033 Val-tRNA(Val) + 0.005 Trp-tRNA(Trp) + 0.009 Tyr-tRNA(Tyr) + 0.001 Mg(2+) + 0.437 ATP → 0.055 tRNA(Ala) + 0.874 GDP + 1.311 phosphate + 1.748 H+ + 0.001 tRNA(Cys) + 0.031 tRNA(Asp) + 0.025 tRNA(Glu) + 0.016 tRNA(Phe) + 0.037 tRNA(Gly) + 0.011 tRNA(His) + 0.023 tRNA(Ile) + 0.037 tRNA(Lys) + 0.04 tRNA(Leu) + 0.006 tRNA(Met) + 0.019 tRNA(Asn) + 0.015 tRNA(Pro) + 0.009 tRNA(Gln) + 0.014 tRNA(Arg) + 0.031 tRNA(Ser) + 0.02 tRNA(Thr) + 0.033 tRNA(Val) + 0.005 tRNA(Trp) + 0.009 tRNA(Tyr) + 0.437 capacity pm_translation + 0.437 ADP + 0.02185 capacity pm_folding + macromolecule YGR254W (P00924) in the cytoplasm. production reaction for YGR254W (µmol), no gene assigned.
- macromolecule YGR254W (P00924) [cytoplasm] + 113.85 fwd efficiency ENO_iso1_enzyme [cytoplasm] + 113.85 rev efficiency ENO_iso1_enzyme [cytoplasm] → 0.437 compartment density for c [cytoplasm] + 0.437 compartment density for cell [cell]. ENO_iso1_enzyme concentration (µmol), encoded by ENO1 [YGR254W].
- 0.032 Ala-tRNA(Ala) [cytoplasm] + 0.958 GTP [cytoplasm] + 1.916 H2O [cytoplasm] + 0.003 Cys-tRNA(Cys) [cytoplasm] + 0.036 Asp-tRNA(Asp) [cytoplasm] + 0.019 Glu-tRNA(Glu) [cytoplasm] + 0.017 Phe-tRNA(Phe) [cytoplasm] + 0.028 Gly-tRNA(Gly) [cytoplasm] + 0.009 His-tRNA(His) [cytoplasm] + 0.029 Ile-tRNA(Ile) [cytoplasm] + 0.027 Lys-tRNA(Lys) [cytoplasm] + 0.057 Leu-tRNA(Leu) [cytoplasm] + 0.015 Met-tRNA(Met) [cytoplasm] + 0.025 Asn-tRNA(Asn) [cytoplasm] + 0.028 Pro-tRNA(Pro) [cytoplasm] + 0.008 Gln-tRNA(Gln) [cytoplasm] + 0.026 Arg-tRNA(Arg) [cytoplasm] + 0.036 Ser-tRNA(Ser) [cytoplasm] + 0.032 Thr-tRNA(Thr) [cytoplasm] + 0.028 Val-tRNA(Val) [cytoplasm] + 0.005 Trp-tRNA(Trp) [cytoplasm] + 0.019 Tyr-tRNA(Tyr) [cytoplasm] + 0.001 FAD [cytoplasm] + 0.958 ATP [cytoplasm] + 0.479 ATP [mitochondrion] + 0.479 H2O [mitochondrion] → 0.032 tRNA(Ala) [cytoplasm] + 0.958 GDP [cytoplasm] + 1.916 phosphate [cytoplasm] + 2.395 H+ [cytoplasm] + 0.003 tRNA(Cys) [cytoplasm] + 0.036 tRNA(Asp) [cytoplasm] + 0.019 tRNA(Glu) [cytoplasm] + 0.017 tRNA(Phe) [cytoplasm] + 0.028 tRNA(Gly) [cytoplasm] + 0.009 tRNA(His) [cytoplasm] + 0.029 tRNA(Ile) [cytoplasm] + 0.027 tRNA(Lys) [cytoplasm] + 0.057 tRNA(Leu) [cytoplasm] + 0.015 tRNA(Met) [cytoplasm] + 0.025 tRNA(Asn) [cytoplasm] + 0.028 tRNA(Pro) [cytoplasm] + 0.008 tRNA(Gln) [cytoplasm] + 0.026 tRNA(Arg) [cytoplasm] + 0.036 tRNA(Ser) [cytoplasm] + 0.032 tRNA(Thr) [cytoplasm] + 0.028 tRNA(Val) [cytoplasm] + 0.005 tRNA(Trp) [cytoplasm] + 0.019 tRNA(Tyr) [cytoplasm] + 0.479 capacity pm_translation [cytoplasm] + 0.958 ADP [cytoplasm] + 0.02395 capacity pm_folding [cytoplasm] + 0.02395 capacity pm_tom_translocation [cytoplasm] + 0.479 ADP [mitochondrion] + 0.479 phosphate [mitochondrion] + 0.479 H+ [mitochondrion] + 0.02395 capacity pm_tim23_translocation [cytoplasm] + macromolecule YGR255C (P53318) [mitochondrion]. production reaction for YGR255C (µmol), no gene assigned.
- 0.051 Ala-tRNA(Ala) + 0.984 GTP + 1.476 H2O + 0.006 Cys-tRNA(Cys) + 0.032 Asp-tRNA(Asp) + 0.025 Glu-tRNA(Glu) + 0.021 Phe-tRNA(Phe) + 0.046 Gly-tRNA(Gly) + 0.011 His-tRNA(His) + 0.04 Ile-tRNA(Ile) + 0.032 Lys-tRNA(Lys) + 0.043 Leu-tRNA(Leu) + 0.011 Met-tRNA(Met) + 0.018 Asn-tRNA(Asn) + 0.02 Pro-tRNA(Pro) + 0.013 Gln-tRNA(Gln) + 0.024 Arg-tRNA(Arg) + 0.028 Ser-tRNA(Ser) + 0.023 Thr-tRNA(Thr) + 0.025 Val-tRNA(Val) + 0.008 Trp-tRNA(Trp) + 0.015 Tyr-tRNA(Tyr) + 0.492 ATP → 0.051 tRNA(Ala) + 0.984 GDP + 1.476 phosphate + 1.968 H+ + 0.006 tRNA(Cys) + 0.032 tRNA(Asp) + 0.025 tRNA(Glu) + 0.021 tRNA(Phe) + 0.046 tRNA(Gly) + 0.011 tRNA(His) + 0.04 tRNA(Ile) + 0.032 tRNA(Lys) + 0.043 tRNA(Leu) + 0.011 tRNA(Met) + 0.018 tRNA(Asn) + 0.02 tRNA(Pro) + 0.013 tRNA(Gln) + 0.024 tRNA(Arg) + 0.028 tRNA(Ser) + 0.023 tRNA(Thr) + 0.025 tRNA(Val) + 0.008 tRNA(Trp) + 0.015 tRNA(Tyr) + 0.492 capacity pm_translation + 0.492 ADP + 0.0246 capacity pm_folding + macromolecule YGR256W (P53319) in the cytoplasm. production reaction for YGR256W (µmol), no gene assigned.
- macromolecule YGR256W (P53319) [cytoplasm] + 34.7068 fwd efficiency GND_iso1_enzyme [cytoplasm] → 0.492 compartment density for c [cytoplasm] + 0.492 compartment density for cell [cell]. GND_iso1_enzyme concentration (µmol), encoded by GND2 [YGR256W].
- 0.033 Ala-tRNA(Ala) [cytoplasm] + 1.068 GTP [cytoplasm] + 3.738 H2O [cytoplasm] + 0.013 Cys-tRNA(Cys) [cytoplasm] + 0.025 Asp-tRNA(Asp) [cytoplasm] + 0.026 Glu-tRNA(Glu) [cytoplasm] + 0.039 Phe-tRNA(Phe) [cytoplasm] + 0.038 Gly-tRNA(Gly) [cytoplasm] + 0.007 His-tRNA(His) [cytoplasm] + 0.043 Ile-tRNA(Ile) [cytoplasm] + 0.031 Lys-tRNA(Lys) [cytoplasm] + 0.051 Leu-tRNA(Leu) [cytoplasm] + 0.018 Met-tRNA(Met) [cytoplasm] + 0.022 Asn-tRNA(Asn) [cytoplasm] + 0.02 Pro-tRNA(Pro) [cytoplasm] + 0.012 Gln-tRNA(Gln) [cytoplasm] + 0.018 Arg-tRNA(Arg) [cytoplasm] + 0.04 Ser-tRNA(Ser) [cytoplasm] + 0.03 Thr-tRNA(Thr) [cytoplasm] + 0.035 Val-tRNA(Val) [cytoplasm] + 0.008 Trp-tRNA(Trp) [cytoplasm] + 0.025 Tyr-tRNA(Tyr) [cytoplasm] + 2.67 ATP [cytoplasm] + 0.001 GPI anchored protein (1 short and 1 long chain FAs) [endoplasmic reticulum] + 0.002 protein N-glycosylated [cell envelope] → 0.033 tRNA(Ala) [cytoplasm] + 1.068 GDP [cytoplasm] + 3.738 phosphate [cytoplasm] + 4.272 H+ [cytoplasm] + 0.013 tRNA(Cys) [cytoplasm] + 0.025 tRNA(Asp) [cytoplasm] + 0.026 tRNA(Glu) [cytoplasm] + 0.039 tRNA(Phe) [cytoplasm] + 0.038 tRNA(Gly) [cytoplasm] + 0.007 tRNA(His) [cytoplasm] + 0.043 tRNA(Ile) [cytoplasm] + 0.031 tRNA(Lys) [cytoplasm] + 0.051 tRNA(Leu) [cytoplasm] + 0.018 tRNA(Met) [cytoplasm] + 0.022 tRNA(Asn) [cytoplasm] + 0.02 tRNA(Pro) [cytoplasm] + 0.012 tRNA(Gln) [cytoplasm] + 0.018 tRNA(Arg) [cytoplasm] + 0.04 tRNA(Ser) [cytoplasm] + 0.03 tRNA(Thr) [cytoplasm] + 0.035 tRNA(Val) [cytoplasm] + 0.008 tRNA(Trp) [cytoplasm] + 0.025 tRNA(Tyr) [cytoplasm] + 0.534 capacity pm_translation [cytoplasm] + 2.67 ADP [cytoplasm] + 0.0267 capacity pm_folding [cytoplasm] + 0.003 protein [endoplasmic reticulum] + 0.534 capacity pm_secretion [cytoplasm] + macromolecule YGR260W (P53322) [cell envelope]. production reaction for YGR260W (µmol), no gene assigned.
- macromolecule YGR260W (P53322) [cell envelope] + 0.719961 fwd efficiency NACt_enzyme [cytoplasm] + 32.7222 rev efficiency NACt_enzyme [cytoplasm] → 0.534 compartment density for ce [cell envelope] + 0.534 compartment density for cell [cell]. NACt_enzyme concentration (µmol), encoded by TNA1 [YGR260W].
- 0.047 Ala-tRNA(Ala) + 1.502 GTP + 2.253 H2O + 0.01 Cys-tRNA(Cys) + 0.045 Asp-tRNA(Asp) + 0.051 Glu-tRNA(Glu) + 0.032 Phe-tRNA(Phe) + 0.037 Gly-tRNA(Gly) + 0.022 His-tRNA(His) + 0.041 Ile-tRNA(Ile) + 0.062 Lys-tRNA(Lys) + 0.075 Leu-tRNA(Leu) + 0.01 Met-tRNA(Met) + 0.054 Asn-tRNA(Asn) + 0.034 Pro-tRNA(Pro) + 0.027 Gln-tRNA(Gln) + 0.024 Arg-tRNA(Arg) + 0.054 Ser-tRNA(Ser) + 0.032 Thr-tRNA(Thr) + 0.046 Val-tRNA(Val) + 0.013 Trp-tRNA(Trp) + 0.035 Tyr-tRNA(Tyr) + 0.751 ATP → 0.047 tRNA(Ala) + 1.502 GDP + 2.253 phosphate + 3.004 H+ + 0.01 tRNA(Cys) + 0.045 tRNA(Asp) + 0.051 tRNA(Glu) + 0.032 tRNA(Phe) + 0.037 tRNA(Gly) + 0.022 tRNA(His) + 0.041 tRNA(Ile) + 0.062 tRNA(Lys) + 0.075 tRNA(Leu) + 0.01 tRNA(Met) + 0.054 tRNA(Asn) + 0.034 tRNA(Pro) + 0.027 tRNA(Gln) + 0.024 tRNA(Arg) + 0.054 tRNA(Ser) + 0.032 tRNA(Thr) + 0.046 tRNA(Val) + 0.013 tRNA(Trp) + 0.035 tRNA(Tyr) + 0.751 capacity pm_translation + 0.751 ADP + 0.03755 capacity pm_folding + macromolecule YGR264C (P00958) in the cytoplasm. production reaction for YGR264C (µmol), no gene assigned.
- macromolecule YGR264C (P00958) [cytoplasm] + 12.684 fwd efficiency METTRS_enzyme [cytoplasm] → 0.751 compartment density for c [cytoplasm] + 0.751 compartment density for cell [cell]. METTRS_enzyme concentration (µmol), encoded by MES1 [YGR264C].
- 0.013 Ala-tRNA(Ala) + 0.486 GTP + 0.729 H2O + 0.003 Cys-tRNA(Cys) + 0.009 Asp-tRNA(Asp) + 0.024 Glu-tRNA(Glu) + 0.007 Phe-tRNA(Phe) + 0.015 Gly-tRNA(Gly) + 0.008 His-tRNA(His) + 0.019 Ile-tRNA(Ile) + 0.013 Lys-tRNA(Lys) + 0.022 Leu-tRNA(Leu) + 0.01 Met-tRNA(Met) + 0.007 Asn-tRNA(Asn) + 0.01 Pro-tRNA(Pro) + 0.01 Gln-tRNA(Gln) + 0.019 Arg-tRNA(Arg) + 0.013 Ser-tRNA(Ser) + 0.016 Thr-tRNA(Thr) + 0.017 Val-tRNA(Val) + 0.001 Trp-tRNA(Trp) + 0.007 Tyr-tRNA(Tyr) + 0.243 ATP → 0.013 tRNA(Ala) + 0.486 GDP + 0.729 phosphate + 0.972 H+ + 0.003 tRNA(Cys) + 0.009 tRNA(Asp) + 0.024 tRNA(Glu) + 0.007 tRNA(Phe) + 0.015 tRNA(Gly) + 0.008 tRNA(His) + 0.019 tRNA(Ile) + 0.013 tRNA(Lys) + 0.022 tRNA(Leu) + 0.01 tRNA(Met) + 0.007 tRNA(Asn) + 0.01 tRNA(Pro) + 0.01 tRNA(Gln) + 0.019 tRNA(Arg) + 0.013 tRNA(Ser) + 0.016 tRNA(Thr) + 0.017 tRNA(Val) + 0.001 tRNA(Trp) + 0.007 tRNA(Tyr) + 0.243 capacity pm_translation + 0.243 ADP + 0.01215 capacity pm_folding + macromolecule YGR267C (P51601) in the cytoplasm. production reaction for YGR267C (µmol), no gene assigned.
- macromolecule YGR267C (P51601) [cytoplasm] + 0.0152069 fwd efficiency GTPCI_enzyme [cytoplasm] → 0.243 compartment density for c [cytoplasm] + 0.243 compartment density for cell [cell]. GTPCI_enzyme concentration (µmol), encoded by FOL2 [YGR267C].
- 0.008 Ala-tRNA(Ala) + 0.61 GTP + 0.915 H2O + 0.008 Cys-tRNA(Cys) + 0.012 Asp-tRNA(Asp) + 0.025 Glu-tRNA(Glu) + 0.01 Phe-tRNA(Phe) + 0.019 Gly-tRNA(Gly) + 0.011 His-tRNA(His) + 0.025 Ile-tRNA(Ile) + 0.017 Lys-tRNA(Lys) + 0.033 Leu-tRNA(Leu) + 0.005 Met-tRNA(Met) + 0.012 Asn-tRNA(Asn) + 0.016 Pro-tRNA(Pro) + 0.013 Gln-tRNA(Gln) + 0.013 Arg-tRNA(Arg) + 0.023 Ser-tRNA(Ser) + 0.02 Thr-tRNA(Thr) + 0.025 Val-tRNA(Val) + 0.003 Trp-tRNA(Trp) + 0.007 Tyr-tRNA(Tyr) + 0.305 ATP → 0.008 tRNA(Ala) + 0.61 GDP + 0.915 phosphate + 1.22 H+ + 0.008 tRNA(Cys) + 0.012 tRNA(Asp) + 0.025 tRNA(Glu) + 0.01 tRNA(Phe) + 0.019 tRNA(Gly) + 0.011 tRNA(His) + 0.025 tRNA(Ile) + 0.017 tRNA(Lys) + 0.033 tRNA(Leu) + 0.005 tRNA(Met) + 0.012 tRNA(Asn) + 0.016 tRNA(Pro) + 0.013 tRNA(Gln) + 0.013 tRNA(Arg) + 0.023 tRNA(Ser) + 0.02 tRNA(Thr) + 0.025 tRNA(Val) + 0.003 tRNA(Trp) + 0.007 tRNA(Tyr) + 0.305 capacity pm_translation + 0.305 ADP + 0.01525 capacity pm_folding + macromolecule YGR277C (P53332) in the cytoplasm. production reaction for YGR277C (µmol), no gene assigned.
- macromolecule YGR277C (P53332) [cytoplasm] + 0.228653 fwd efficiency PTPATi_enzyme [cytoplasm] → 0.305 compartment density for c [cytoplasm] + 0.305 compartment density for cell [cell]. PTPATi_enzyme concentration (µmol), encoded by CAB4 [YGR277C].
- 0.031 Ala-tRNA(Ala) [cytoplasm] + 0.626 GTP [cytoplasm] + 0.939 H2O [cytoplasm] + 0.004 Cys-tRNA(Cys) [cytoplasm] + 0.024 Asp-tRNA(Asp) [cytoplasm] + 0.015 Glu-tRNA(Glu) [cytoplasm] + 0.018 Phe-tRNA(Phe) [cytoplasm] + 0.021 Gly-tRNA(Gly) [cytoplasm] + 0.002 His-tRNA(His) [cytoplasm] + 0.011 Ile-tRNA(Ile) [cytoplasm] + 0.016 Lys-tRNA(Lys) [cytoplasm] + 0.018 Leu-tRNA(Leu) [cytoplasm] + 0.005 Met-tRNA(Met) [cytoplasm] + 0.016 Asn-tRNA(Asn) [cytoplasm] + 0.006 Pro-tRNA(Pro) [cytoplasm] + 0.013 Gln-tRNA(Gln) [cytoplasm] + 0.004 Arg-tRNA(Arg) [cytoplasm] + 0.036 Ser-tRNA(Ser) [cytoplasm] + 0.027 Thr-tRNA(Thr) [cytoplasm] + 0.025 Val-tRNA(Val) [cytoplasm] + 0.009 Trp-tRNA(Trp) [cytoplasm] + 0.012 Tyr-tRNA(Tyr) [cytoplasm] + 0.313 ATP [cytoplasm] → 0.031 tRNA(Ala) [cytoplasm] + 0.626 GDP [cytoplasm] + 0.939 phosphate [cytoplasm] + 1.252 H+ [cytoplasm] + 0.004 tRNA(Cys) [cytoplasm] + 0.024 tRNA(Asp) [cytoplasm] + 0.015 tRNA(Glu) [cytoplasm] + 0.018 tRNA(Phe) [cytoplasm] + 0.021 tRNA(Gly) [cytoplasm] + 0.002 tRNA(His) [cytoplasm] + 0.011 tRNA(Ile) [cytoplasm] + 0.016 tRNA(Lys) [cytoplasm] + 0.018 tRNA(Leu) [cytoplasm] + 0.005 tRNA(Met) [cytoplasm] + 0.016 tRNA(Asn) [cytoplasm] + 0.006 tRNA(Pro) [cytoplasm] + 0.013 tRNA(Gln) [cytoplasm] + 0.004 tRNA(Arg) [cytoplasm] + 0.036 tRNA(Ser) [cytoplasm] + 0.027 tRNA(Thr) [cytoplasm] + 0.025 tRNA(Val) [cytoplasm] + 0.009 tRNA(Trp) [cytoplasm] + 0.012 tRNA(Tyr) [cytoplasm] + 0.313 capacity pm_translation [cytoplasm] + 0.313 ADP [cytoplasm] + 0.01565 capacity pm_folding [cytoplasm] + macromolecule YGR282C (P15703) [extracellular]. production reaction for YGR282C (µmol), no gene assigned.
- macromolecule YGR282C (P15703) [extracellular] + 30.744 fwd efficiency 13BGHe_iso2_enzyme [cytoplasm] → 0.313 compartment density for cell [cell]. 13BGHe_iso2_enzyme concentration (µmol), encoded by BGL2 [YGR282C].
- 0.034 Ala-tRNA(Ala) + 0.75 GTP + 1.125 H2O + 0.01 Cys-tRNA(Cys) + 0.02 Asp-tRNA(Asp) + 0.024 Glu-tRNA(Glu) + 0.007 Phe-tRNA(Phe) + 0.022 Gly-tRNA(Gly) + 0.01 His-tRNA(His) + 0.02 Ile-tRNA(Ile) + 0.033 Lys-tRNA(Lys) + 0.032 Leu-tRNA(Leu) + 0.018 Met-tRNA(Met) + 0.012 Asn-tRNA(Asn) + 0.011 Pro-tRNA(Pro) + 0.015 Gln-tRNA(Gln) + 0.018 Arg-tRNA(Arg) + 0.026 Ser-tRNA(Ser) + 0.033 Thr-tRNA(Thr) + 0.014 Val-tRNA(Val) + 0.005 Trp-tRNA(Trp) + 0.011 Tyr-tRNA(Tyr) + 0.001 [2Fe-2S] iron-sulfur cluster + 0.375 ATP → 0.034 tRNA(Ala) + 0.75 GDP + 1.125 phosphate + 1.5 H+ + 0.01 tRNA(Cys) + 0.02 tRNA(Asp) + 0.024 tRNA(Glu) + 0.007 tRNA(Phe) + 0.022 tRNA(Gly) + 0.01 tRNA(His) + 0.02 tRNA(Ile) + 0.033 tRNA(Lys) + 0.032 tRNA(Leu) + 0.018 tRNA(Met) + 0.012 tRNA(Asn) + 0.011 tRNA(Pro) + 0.015 tRNA(Gln) + 0.018 tRNA(Arg) + 0.026 tRNA(Ser) + 0.033 tRNA(Thr) + 0.014 tRNA(Val) + 0.005 tRNA(Trp) + 0.011 tRNA(Tyr) + 0.375 capacity pm_translation + 0.375 ADP + 0.01875 capacity pm_folding + macromolecule YGR286C (P32451) in the cytoplasm. production reaction for YGR286C (µmol), no gene assigned.